yeast801 (daiki-ida/FastKnock): Biosynthesis of secondary metabolites (part 1 of 4)
Organism: Saccharomyces cerevisiae S288C
605 reactions and 282 genes.

1. 2-dehydropantoate 2-reductase, EC 1.1.1.169
   2-dehydropantoate + H+ + NADPH → (R)-pantoate + NADP(+)  (cytoplasm)
   Genes: PAN5 [YHR063C]

2. pantothenate synthase, EC 6.3.2.1
   (R)-pantoate + ATP + beta-alanine → (R)-pantothenate + AMP + diphosphate + H+  (cytoplasm)
   Genes: PAN6 [YIL145C]

3. aldehyde dehydrogenase (acetaldehyde, NADP), EC 1.2.1.4
   acetaldehyde + H2O + NADP(+) → acetate + 2 H+ + NADPH  (cytoplasm)
   Genes: ALD6 [YPL061W]
   Evidence: PMID 15256563

4. acetyl-CoA synthetase, EC 6.2.1.1
   acetate + ATP + coenzyme A → acetyl-CoA + AMP + diphosphate  (cytoplasm)
   Genes: ACS1 [YAL054C] or ACS2 [YLR153C]
   Evidence: PMID 8910545

5. 2-isopropylmalate synthase, EC 2.3.3.13
   3-methyl-2-oxobutanoate + acetyl-CoA + H2O → 2-isopropylmalate + coenzyme A + H+  (cytoplasm)
   Genes: LEU4 [YNL104C] or LEU9 [YOR108W]
   Evidence: PMID 6090272

6. 2-isopropylmalate hydratase, EC 4.2.1.33
   2-isopropylmaleic acid + H2O ⇌ 2-isopropylmalate  (cytoplasm)
   Genes: LEU1 [YGL009C]
   Evidence: PMID 3071717

7. acetyl-CoA C-acetyltransferase, EC 2.3.1.9
   2 acetyl-CoA → acetoacetyl-CoA + coenzyme A  (cytoplasm)
   Genes: ERG10 [YPL028W]

8. hydroxymethylglutaryl CoA synthase, EC 2.3.3.10
   acetoacetyl-CoA + acetyl-CoA + H2O → 3-hydroxy-3-methylglutaryl-CoA + coenzyme A + H+  (cytoplasm)
   Genes: ERG13 [YML126C]

9. hydroxymethylglutaryl CoA reductase, EC 1.1.1.34
   3-hydroxy-3-methylglutaryl-CoA + 2 H+ + 2 NADPH → (R)-mevalonate + coenzyme A + 2 NADP(+)  (cytoplasm)
   Genes: HMG2 [YLR450W] or HMG1 [YML075C]

10. mevalonate kinase (atp), EC 2.7.1.36
   (R)-mevalonate + ATP → (R)-5-phosphomevalonic acid + ADP + H+  (cytoplasm)
   Genes: ERG12 [YMR208W]

11. phosphomevalonate kinase, EC 2.7.4.2
   (R)-5-phosphomevalonic acid + ATP → (R)-5-diphosphomevalonic acid + ADP  (cytoplasm)
   Genes: ERG8 [YMR220W]

12. mevalonate pyrophoshate decarboxylase, EC 4.1.1.33
   (R)-5-diphosphomevalonic acid + ATP → ADP + carbon dioxide + isopentenyl diphosphate + phosphate  (cytoplasm)
   Genes: MVD1 [YNR043W]

13. dimethylallyltranstransferase, EC 2.5.1.1, 2.5.1.10
   isopentenyl diphosphate + prenyl diphosphate(3-) → diphosphate + geranyl diphosphate  (cytoplasm)
   Genes: ERG20 [YJL167W]

14. geranyltranstransferase, EC 2.5.1.1, 2.5.1.10
   geranyl diphosphate + isopentenyl diphosphate → farnesyl diphosphate + diphosphate  (cytoplasm)
   Genes: ERG20 [YJL167W]

15. farnesyltranstransferase, EC 2.5.1.-, 2.5.1.1, 2.5.1.10, 2.5.1.29
   farnesyl diphosphate + isopentenyl diphosphate → geranylgeranyl diphosphate + diphosphate  (cytoplasm)
   Genes: BTS1 [YPL069C]
   Evidence: PMID 7665600

16. squalene synthase, EC 2.5.1.21
   2 farnesyl diphosphate + H+ + NADPH → 2 diphosphate + NADP(+) + squalene  (cytoplasm)
   Genes: ERG9 [YHR190W]

17. aldehyde dehydrogenase (indole-3-acetaldehyde, NADP), EC 1.2.1.4
   H2O + indol-3-ylacetaldehyde + NADP(+) → 2 H+ + indole-3-acetate + NADPH  (cytoplasm)
   Genes: ALD6 [YPL061W]

18. glucose 6-phosphate dehydrogenase, EC 1.1.1.49
   D-glucose 6-phosphate + NADP(+) → 6-O-phosphono-D-glucono-1,5-lactone + H+ + NADPH  (cytoplasm)
   Genes: ZWF1 [YNL241C]
   Evidence: PMID 2269430

19. 6-phosphogluconolactonase, EC 3.1.1.31
   6-O-phosphono-D-glucono-1,5-lactone + H2O → 6-phospho-D-gluconate + H+  (cytoplasm)
   Genes: SOL4 [YGR248W] or SOL3 [YHR163W]
   Evidence: PMID 14454532

20. phosphogluconate dehydrogenase, EC 1.1.1.44
   6-phospho-D-gluconate + NADP(+) → carbon dioxide + D-ribulose 5-phosphate + NADPH  (cytoplasm)
   Genes: GND2 [YGR256W] or GND1 [YHR183W]
   Evidence: PMID 24626

21. 3,4-dihydroxy-2-butanone-4-phosphate synthase, EC 4.1.99.12
   D-ribulose 5-phosphate → 2-hydroxy-3-oxobutyl phosphate + formate + H+  (cytoplasm)
   Genes: RIB3 [YDR487C]
   Evidence: PMID 12595523

22. riboflavin synthase, EC 2.5.1.78
   2-hydroxy-3-oxobutyl phosphate + 5-amino-6-(D-ribitylamino)uracil → 6,7-dimethyl-8-(1-D-ribityl)lumazine + 2 H2O + phosphate  (cytoplasm)
   Genes: RIB4 [YOL143C]

23. riboflavin synthase, EC 2.5.1.9
   2 6,7-dimethyl-8-(1-D-ribityl)lumazine → 5-amino-6-(D-ribitylamino)uracil + riboflavin  (cytoplasm)
   Genes: RIB5 [YBR256C]

24. riboflavin kinase, EC 2.7.1.26
   ATP + riboflavin → ADP + FMN + H+  (cytoplasm)
   Genes: FMN1 [YDR236C]

25. FMN adenylyltransferase, EC 2.7.7.2
   ATP + FMN + H+ → diphosphate + FAD  (cytoplasm)
   Genes: FAD1 [YDL045C]

26. ribose-5-phosphate isomerase, EC 5.3.1.6
   D-ribulose 5-phosphate ⇌ ribose-5-phosphate  (cytoplasm)
   Genes: RKI1 [YOR095C]
   Evidence: PMID 9763699

27. phosphopentomutase, EC 5.4.2.2, 5.4.2.7
   alpha-D-ribose 1-phosphate(2-) ⇌ ribose-5-phosphate  (cytoplasm)
   Genes: PGM1 [YKL127W] or PGM2 [YMR105C] or PRM15 [YMR278W]

28. phosphoribosylpyrophosphate synthetase, EC 2.7.6.1
   ATP + ribose-5-phosphate → AMP + H+ + PRPP  (cytoplasm)
   Genes: (PRS1 [YKL181W] and PRS2 [YER099C]) or (PRS1 [YKL181W] and PRS3 [YHL011C]) or (PRS1 [YKL181W] and PRS4 [YBL068W]) or (PRS2 [YER099C] and PRS5 [YOL061W]) or (PRS4 [YBL068W] and PRS5 [YOL061W])
   Evidence: PMID 10212224

29. anthranilate phosphoribosyltransferase, EC 2.4.2.18
   anthranilate + PRPP → diphosphate + N-(5-phospho-beta-D-ribosyl)anthranilate  (cytoplasm)
   Genes: TRP4 [YDR354W]

30. phosphoribosylanthranilate isomerase, EC 5.3.1.24
   N-(5-phospho-beta-D-ribosyl)anthranilate → 1-(2-carboxyphenylamino)-1-deoxy-D-ribulose 5-phosphate  (cytoplasm)
   Genes: TRP1 [YDR007W]
   Evidence: PMID 348687

31. indole-3-glycerol-phosphate synthase, EC 4.1.1.48, 4.1.3.27
   1-(2-carboxyphenylamino)-1-deoxy-D-ribulose 5-phosphate + H+ → 1-C-(indol-3-yl)glycerol 3-phosphate + carbon dioxide + H2O  (cytoplasm)
   Genes: TRP3 [YKL211C]
   Evidence: PMID 6323449

32. tryptophan synthase (indoleglycerol phosphate), EC 4.2.1.20
   1-C-(indol-3-yl)glycerol 3-phosphate + L-serine → glyceraldehyde 3-phosphate + H2O + L-tryptophan  (cytoplasm)
   Genes: TRP5 [YGL026C]
   Evidence: PMID 6342605

33. fructose-bisphosphate aldolase, EC 4.1.2.13
   D-fructose 1,6-bisphosphate ⇌ dihydroxyacetone phosphate + glyceraldehyde 3-phosphate  (cytoplasm)
   Genes: FBA1 [YKL060C]
   Evidence: PMID 8435847

34. D-fructose 1-phosphate D-glyceraldehyde-3-phosphate-lyase, EC 4.1.2.13
   D-fructose 1-phosphate ⇌ D-glyceraldehyde + dihydroxyacetone phosphate  (cytoplasm)
   Genes: FBA1 [YKL060C]

35. glycerol-3-phosphate dehydrogenase (NAD), EC 1.1.1.8
   dihydroxyacetone phosphate + H+ + NADH → glycerol 3-phosphate + NAD  (cytoplasm)
   Genes: GPD1 [YDL022W] or GPD2 [YOL059W]
   Evidence: PMID 8196651

36. sedoheptulose 1,7-bisphosphate D-glyceraldehyde-3-phosphate-lyase, EC 4.1.2.13
   sedoheptulose 1,7-bisphosphate ⇌ D-erythrose 4-phosphate + dihydroxyacetone phosphate  (cytoplasm)
   Genes: FBA1 [YKL060C]

37. 3-deoxy-D-arabino-heptulosonate 7-phosphate synthetase, EC 2.5.1.54
   D-erythrose 4-phosphate + H2O + phosphoenolpyruvate → 7-phospho-2-dehydro-3-deoxy-D-arabino-heptonic acid + phosphate  (cytoplasm)
   Genes: ARO4 [YBR249C] or ARO3 [YDR035W]
   Evidence: PMID 2880280

38. 3-dehydroquinate synthase, EC 1.1.1.25, 2.5.1.19, 2.7.1.71, 4.2.1.10, 4.2.3.4
   7-phospho-2-dehydro-3-deoxy-D-arabino-heptonic acid → 3-dehydroquinate + phosphate  (cytoplasm)
   Genes: ARO1 [YDR127W]
   Evidence: PMID 6355828

39. 3-dehydroquinate dehydratase, EC 1.1.1.25, 2.5.1.19, 2.7.1.71, 4.2.1.10, 4.2.3.4
   3-dehydroquinate → 3-dehydroshikimate + H2O  (cytoplasm)
   Genes: ARO1 [YDR127W]

40. shikimate dehydrogenase, EC 1.1.1.25, 2.5.1.19, 2.7.1.71, 4.2.1.10, 4.2.3.4
   3-dehydroshikimate + H+ + NADPH → NADP(+) + shikimate  (cytoplasm)
   Genes: ARO1 [YDR127W]
   Evidence: PMID 6355828

41. isocitrate dehydrogenase (NADP), EC 1.1.1.42
   isocitrate + NADP(+) ⇌ 2-oxoglutarate + carbon dioxide + NADPH  (cytoplasm)
   Genes: IDP2 [YLR174W]
   Evidence: PMID 9175438

42. 2-aminoadipate transaminase, EC 2.6.1.39, 2.6.1.57, 2.6.1.7
   2-oxoadipic acid + L-glutamate ⇌ 2-oxoglutarate + L-2-aminoadipate  (cytoplasm)
   Genes: YER152C or ARO8 [YGL202W] or BNA3 [YJL060W]
   Evidence: PMID 10714900, 19342587

43. aspartate transaminase, EC 2.6.1.1
   2-oxoglutarate + L-aspartate ⇌ L-glutamate + oxaloacetate  (cytoplasm)
   Genes: AAT2 [YLR027C]
   Evidence: PMID 1859361

44. glutamate decarboxylase, EC 4.1.1.15
   H+ + L-glutamate → carbon dioxide + gamma-aminobutyrate  (cytoplasm)
   Genes: GAD1 [YMR250W]
   Evidence: PMID 11031268

45. glutamyl-tRNA synthetase, EC 6.1.1.17
   ATP + L-glutamate + tRNA(Glu) → AMP + diphosphate + Glu-tRNA(Glu)  (cytoplasm)
   Genes: GUS1 [YGL245W]

46. histidinol-phosphate transaminase, EC 2.6.1.9
   3-(imidazol-4-yl)-2-oxopropyl dihydrogen phosphate + L-glutamate → 2-oxoglutarate + L-histidinol phosphate  (cytoplasm)
   Genes: HIS5 [YIL116W]

47. glutamate synthase (NADH2), EC 1.4.1.14
   2-oxoglutarate + H+ + L-glutamine + NADH → 2 L-glutamate + NAD  (cytoplasm)
   Genes: GLT1 [YDL171C]
   Evidence: PMID 9657994

48. isoleucine transaminase, EC 2.6.1.42
   2-oxoglutarate + L-isoleucine ⇌ (S)-3-methyl-2-oxopentanoate + L-glutamate  (cytoplasm)
   Genes: BAT2 [YJR148W]
   Evidence: PMID 8798704

49. 3-methyl-2-oxopentanoate decarboxylase, EC 4.1.1.-, 4.1.1.1, 4.1.1.43, 4.1.1.74
   (S)-3-methyl-2-oxopentanoate + H+ → 2-methylbutanal + carbon dioxide  (cytoplasm)
   Genes: THI3 [YDL080C] or PDC6 [YGR087C] or PDC1 [YLR044C] or PDC5 [YLR134W]
   Evidence: PMID 12902239

50. aldehyde dehydrogenase (2-methylbutanol, NAD), EC 1.1.1.-, 1.1.1.1, 1.1.1.284
   2-methylbutanal + H+ + NADH → 2-methylbutanol + NAD  (cytoplasm)
   Genes: ADH5 [YBR145W] or SFA1 [YDL168W] or ADH1 [YOL086C]
   Evidence: PMID 12702265

51. aldehyde dehydrogenase (2-methylbutanol, NADP), EC 1.1.1.-, 1.1.1.2
   2-methylbutanal + H+ + NADPH → 2-methylbutanol + NADP(+)  (cytoplasm)
   Genes: ADH7 [YCR105W] or YPR1 [YDR368W] or ADH6 [YMR318C]
   Evidence: PMID 12210903, 12423374

52. prephenate dehydrogenase (NADP), EC 1.3.1.13
   NADP(+) + prephenate → 3-(4-hydroxyphenyl)pyruvate + carbon dioxide + NADPH  (cytoplasm)
   Genes: TYR1 [YBR166C]
   Evidence: PMID 2697638

53. tyrosine transaminase, EC 2.6.1.39, 2.6.1.57
   3-(4-hydroxyphenyl)pyruvate + L-glutamate ⇌ 2-oxoglutarate + L-tyrosine  (cytoplasm)
   Genes: ARO8 [YGL202W]
   Evidence: PMID 9491082, 9491083

54. L-erythro-4-hydroxyglutamate:2-oxoglutarate aminotransferase, EC 2.6.1.1
   2-oxoglutarate + erythro-4-hydroxy-L-glutamic acid → 4-hydroxy-2-oxoglutarate + L-glutamate  (cytoplasm)
   Genes: AAT2 [YLR027C]

55. leucine transaminase, EC 2.6.1.42
   2-oxoglutarate + L-leucine ⇌ 4-methyl-2-oxopentanoate + L-glutamate  (cytoplasm)
   Genes: BAT2 [YJR148W]
   Evidence: PMID 9748245

56. 4-methyl-2-oxopentanoate decarboxylase, EC 4.1.1.-
   4-methyl-2-oxopentanoate + H+ → 3-methylbutanal + carbon dioxide  (cytoplasm)
   Genes: THI3 [YDL080C]
   Evidence: PMID 12902239

57. aldehyde dehydrogenase (isoamyl alcohol, NAD), EC 1.1.1.-, 1.1.1.1, 1.1.1.284
   3-methylbutanal + H+ + NADH → isoamylol + NAD  (cytoplasm)
   Genes: ADH5 [YBR145W] or SFA1 [YDL168W] or ADH1 [YOL086C]
   Evidence: PMID 12702265

58. aldehyde dehydrogenase (isoamyl alcohol, NADP), EC 1.1.1.2
   3-methylbutanal + H+ + NADPH → isoamylol + NADP(+)  (cytoplasm)
   Genes: ADH7 [YCR105W] or ADH6 [YMR318C]
   Evidence: PMID 11742541, 12423374

59. phenylalanine transaminase, EC 2.6.1.39, 2.6.1.57
   2-oxoglutarate + L-phenylalanine ⇌ keto-phenylpyruvate + L-glutamate  (cytoplasm)
   Genes: ARO8 [YGL202W]
   Evidence: PMID 9491082, 9491083

60. phenylalanine transaminase, EC 2.6.1.57, 2.6.1.7
   L-phenylalanine + pyruvate ⇌ keto-phenylpyruvate + L-alanine  (cytoplasm)
   Genes: ARO9 [YHR137W]
   Evidence: PMID 9491082, 9491083

61. tryptophan transaminase, EC 2.6.1.57, 2.6.1.7
   keto-phenylpyruvate + L-tryptophan → indole-3-pyruvate + L-phenylalanine  (cytoplasm)
   Genes: ARO9 [YHR137W]
   Evidence: PMID 9491082, 9491083

62. indole-3-pyruvate decarboxylase, EC 4.1.1.-, 4.1.1.1, 4.1.1.43, 4.1.1.74
   H+ + indole-3-pyruvate → carbon dioxide + indol-3-ylacetaldehyde  (cytoplasm)
   Genes: PDC6 [YGR087C] or PDC1 [YLR044C] or PDC5 [YLR134W]
   Evidence: PMID 12902239

63. aldehyde dehydrogenase (tryptophol, NAD), EC 1.1.1.-, 1.1.1.1, 1.1.1.284
   H+ + indol-3-ylacetaldehyde + NADH → NAD + tryptophol  (cytoplasm)
   Genes: ADH5 [YBR145W] or SFA1 [YDL168W] or ADH1 [YOL086C]
   Evidence: PMID 12702265

64. alanine glyoxylate aminotransferase, EC 2.6.1.44
   glyoxylate + L-alanine → L-glycine + pyruvate  (cytoplasm)
   Genes: AGX1 [YFL030W]

65. glycine hydroxymethyltransferase, EC 2.1.2.1
   L-serine + THF ⇌ 5,10-methylenetetrahydrofolate + H2O + L-glycine  (cytoplasm)
   Genes: SHM2 [YLR058C]
   Evidence: PMID 8852837

66. phosphoribosylglycinamidine synthetase, EC 6.3.3.1, 6.3.4.13
   5-phosphoribosylamine + ATP + L-glycine → 5-phospho-ribosyl-glycineamide + ADP + H+ + phosphate  (cytoplasm)
   Genes: ADE57 [YGL234W]

67. glycinamide ribotide transformylase, EC 2.1.2.2
   10-formyl-THF + 5-phospho-ribosyl-glycineamide → 5'-phosphoribosyl-N-formylglycineamide + H+ + THF  (cytoplasm)
   Genes: ADE8 [YDR408C]

68. 5'-phosphoribosylformyl glycinamidine synthetase, EC 6.3.5.3
   5'-phosphoribosyl-N-formylglycineamide + ATP + H2O + L-glutamine → 5'-phosphoribosyl-N-formylglycineamidine + ADP + H+ + L-glutamate + phosphate  (cytoplasm)
   Genes: ADE6 [YGR061C]

69. phopshoribosylaminoimidazole synthetase, EC 6.3.3.1, 6.3.4.13
   5'-phosphoribosyl-N-formylglycineamidine + ATP → 5'-phosphoribosyl-5-aminoimidazole + ADP + 2 H+ + phosphate  (cytoplasm)
   Genes: ADE57 [YGL234W]

70. phosphoribosylaminoimidazole-carboxylase, EC 4.1.1.21
   5'-phosphoribosyl-5-aminoimidazole + ATP + carbon dioxide + H2O → ADP + H+ + phosphate + phosphoribosyl-carboxy-aminoimidazole  (cytoplasm)
   Genes: ADE2 [YOR128C]

71. phosphoribosyl amino imidazolesuccinocarbozamide synthetase, EC 6.3.2.6
   ATP + L-aspartate + phosphoribosyl-carboxy-aminoimidazole → 5'-phosphoribosyl-4-(N-succinocarboxamide)-5-aminoimidazole + ADP + H+ + phosphate  (cytoplasm)
   Genes: ADE1 [YAR015W]

72. adenylosuccinate lyase (AICAR), EC 4.3.2.2
   5'-phosphoribosyl-4-(N-succinocarboxamide)-5-aminoimidazole → AICAR + fumarate  (cytoplasm)
   Genes: ADE13 [YLR359W]

73. phosphoribosylaminoimidazolecarboxamide formyltransferase, EC 2.1.2.3, 3.5.4.10
   10-formyl-THF + AICAR ⇌ phosphoribosyl-formamido-carboxamide + THF  (cytoplasm)
   Genes: ADE16 [YLR028C] or ADE17 [YMR120C]

74. inosine monophosphate cyclohydrolase, EC 2.1.2.3, 3.5.4.10
   phosphoribosyl-formamido-carboxamide ⇌ H2O + IMP  (cytoplasm)
   Genes: ADE16 [YLR028C] or ADE17 [YMR120C]

75. IMP dehydrogenase, EC 1.1.1.205
   H2O + IMP + NAD → H+ + NADH + xanthosine-5-phosphate  (cytoplasm)
   Genes: IMD2 [YHR216W] or IMD3 [YLR432W] or IMD4 [YML056C]
   Evidence: PMID 11003640

76. adenylosuccinate lyase, EC 4.3.2.2
   adenylo-succinate ⇌ AMP + fumarate  (cytoplasm)
   Genes: ADE13 [YLR359W]

77. argininosuccinate lyase, EC 4.3.2.1
   (N(omega)-L-arginino)succinic acid ⇌ fumarate + L-arginine  (cytoplasm)
   Genes: ARG4 [YHR018C]

78. fumarase, cytoplasmic, EC 4.2.1.2
   fumarate + H2O ⇌ (S)-malate  (cytoplasm)
   Genes: FUM1 [YPL262W]
   Evidence: PMID 11585823, 20231875

79. malate dehydrogenase, cytoplasmic, EC 1.1.1.37
   (S)-malate + NAD ⇌ H+ + NADH + oxaloacetate  (cytoplasm)
   Genes: MDH2 [YOL126C]
   Evidence: PMID 11914276

80. phosphoenolpyruvate carboxykinase, EC 4.1.1.49
   ATP + oxaloacetate → ADP + carbon dioxide + phosphoenolpyruvate  (cytoplasm)
   Genes: PCK1 [YKR097W]

81. 3-phosphoshikimate 1-carboxyvinyltransferase, EC 1.1.1.25, 2.5.1.19, 2.7.1.71, 4.2.1.10, 4.2.3.4
   3-phosphoshikimic acid + phosphoenolpyruvate → 5-O-(1-carboxyvinyl)-3-phosphoshikimic acid + phosphate  (cytoplasm)
   Genes: ARO1 [YDR127W]
   Evidence: PMID 6355828

82. chorismate synthase, EC 4.2.3.5
   5-O-(1-carboxyvinyl)-3-phosphoshikimic acid → chorismate + phosphate  (cytoplasm)
   Genes: ARO2 [YGL148W]
   Evidence: PMID 8971708

83. anthranilate synthase, EC 4.1.3.27
   chorismate + L-glutamine → anthranilate + H+ + L-glutamate + pyruvate  (cytoplasm)
   Genes: TRP2 [YER090W] and TRP3 [YKL211C]
   Evidence: PMID 8001582

84. saccharopine dehydrogenase (NADP, L-glutamate forming), EC 1.5.1.10
   H+ + L-allysine + L-glutamate + NADPH → H2O + L-saccharopine + NADP(+)  (cytoplasm)
   Genes: LYS9 [YNR050C]
   Evidence: PMID 3123231

85. saccharopine dehydrogenase (NAD, L-lysine forming), EC 1.5.1.7
   H2O + L-saccharopine + NAD → 2-oxoglutarate + H+ + L-lysine + NADH  (cytoplasm)
   Genes: LYS1 [YIR034C]
   Evidence: PMID 3928261

86. ornithine transaminase, EC 2.6.1.13
   2-oxoglutarate + ornithine → L-glutamate + L-glutamic 5-semialdehyde  (cytoplasm)
   Genes: CAR2 [YLR438W]

87. valine transaminase, EC 2.6.1.42
   2-oxoglutarate + L-valine ⇌ 3-methyl-2-oxobutanoate + L-glutamate  (cytoplasm)
   Genes: BAT2 [YJR148W]
   Evidence: PMID 9748245

88. 3-methyl-2-oxobutanoate decarboxylase, EC 4.1.1.-, 4.1.1.1, 4.1.1.43, 4.1.1.74
   3-methyl-2-oxobutanoate + H+ → carbon dioxide + isobutyraldehyde  (cytoplasm)
   Genes: PDC6 [YGR087C] or PDC1 [YLR044C] or PDC5 [YLR134W]
   Evidence: PMID 12902239

89. aldehyde dehydrogenase (isobutyl alcohol, NAD), EC 1.1.1.-, 1.1.1.1, 1.1.1.284
   H+ + isobutyraldehyde + NADH → isobutanol + NAD  (cytoplasm)
   Genes: ADH5 [YBR145W] or SFA1 [YDL168W] or ADH1 [YOL086C]
   Evidence: PMID 12702265

90. aldehyde dehydrogenase (isobutyl alcohol, NADP), EC 1.1.1.2
   H+ + isobutyraldehyde + NADPH → isobutanol + NADP(+)  (cytoplasm)
   Genes: ADH7 [YCR105W] or ADH6 [YMR318C]
   Evidence: PMID 11742541, 12423374

91. tryptophan transaminase, EC 2.6.1.39, 2.6.1.57
   2-oxoglutarate + L-tryptophan → indole-3-pyruvate + L-glutamate  (cytoplasm)
   Genes: ARO8 [YGL202W]
   Evidence: PMID 9491082, 9491083

92. pyruvate decarboxylase, EC 4.1.1.-, 4.1.1.1, 4.1.1.43, 4.1.1.74
   H+ + pyruvate → acetaldehyde + carbon dioxide  (cytoplasm)
   Genes: PDC6 [YGR087C] or PDC1 [YLR044C] or PDC5 [YLR134W]

93. acetaldehyde condensation, EC 4.1.1.-, 4.1.1.1, 4.1.1.43, 4.1.1.74
   2 acetaldehyde → (R)-acetoin  (cytoplasm)
   Genes: PDC6 [YGR087C] or PDC1 [YLR044C] or PDC5 [YLR134W]
   Evidence: PMID 12902239

94. pyruvate decarboxylase (acetoin-forming), EC 4.1.1.-, 4.1.1.1, 4.1.1.43, 4.1.1.74
   acetaldehyde + H+ + pyruvate → (R)-acetoin + carbon dioxide  (cytoplasm)
   Genes: PDC6 [YGR087C] or PDC1 [YLR044C] or PDC5 [YLR134W]
   Evidence: PMID 12902239

95. alcohol dehydrogenase, (acetaldehyde to ethanol), EC 1.1.1.1
   acetaldehyde + H+ + NADH → ethanol + NAD  (cytoplasm)
   Genes: ADH5 [YBR145W] or ADH1 [YOL086C]
   Evidence: PMID 12499363

96. alcohol dehydrogenase (ethanol to acetaldehyde), EC 1.1.1.1
   ethanol + NAD → acetaldehyde + H+ + NADH  (cytoplasm)
   Genes: ADH2 [YMR303C]
   Evidence: PMID 12702265

97. acetaldehyde dehydrogenase, EC 1.2.1.3
   acetaldehyde + H2O + NAD → acetate + H+ + NADH  (cytoplasm)
   Genes: ALD2 [YMR170C] or ALD4 [YOR374W] or ALD5 [YER073W]

98. tyrosine transaminase, EC 2.6.1.57, 2.6.1.7
   3-(4-hydroxyphenyl)pyruvate + L-alanine ⇌ L-tyrosine + pyruvate  (cytoplasm)
   Genes: ARO9 [YHR137W]
   Evidence: PMID 9491082, 9491083

99. chorismate mutase, EC 5.4.99.5
   chorismate → prephenate  (cytoplasm)
   Genes: ARO7 [YPR060C]
   Evidence: PMID 3027508

100. prephenate dehydratase, EC 4.2.1.51
   H+ + prephenate → carbon dioxide + H2O + keto-phenylpyruvate  (cytoplasm)
   Genes: PHA2 [YNL316C]
   Evidence: PMID 7502583

101. enolase, EC 4.2.1.11
   2-phospho-D-glyceric acid ⇌ H2O + phosphoenolpyruvate  (cytoplasm)
   Genes: ENO1 [YGR254W] or ENO2 [YHR174W]
   Evidence: PMID 7520111

102. pyruvate kinase, EC 2.7.1.40
   ADP + H+ + phosphoenolpyruvate → ATP + pyruvate  (cytoplasm)
   Genes: CDC19 [YAL038W] or PYK2 [YOR347C]
   Evidence: PMID 6185493

103. arginase, EC 3.5.3.1
   H2O + L-arginine → ornithine + urea  (cytoplasm)
   Genes: CAR1 [YPL111W]

104. ornithine carbamoyltransferase, EC 2.1.3.3
   carbamoyl phosphate + ornithine → H+ + L-citrulline + phosphate  (cytoplasm)
   Genes: ARG3 [YJL088W]

105. argininosuccinate synthase, EC 6.3.4.5
   ATP + L-aspartate + L-citrulline ⇌ (N(omega)-L-arginino)succinic acid + AMP + diphosphate + H+  (cytoplasm)
   Genes: ARG1 [YOL058W]
   Evidence: PMID 35347

106. ornithine decarboxylase, EC 4.1.1.17
   H+ + ornithine → carbon dioxide + putrescine  (cytoplasm)
   Genes: SPE1 [YKL184W]

107. histidinol-phosphatase, EC 3.1.3.15
   H2O + L-histidinol phosphate → L-histidinol + phosphate  (cytoplasm)
   Genes: HIS2 [YFR025C]

108. histidinol dehydrogenase, EC 1.1.1.23, 3.5.4.19, 3.6.1.31
   H2O + L-histidinol + 2 NAD → 3 H+ + L-histidine + 2 NADH  (cytoplasm)
   Genes: HIS4 [YCL030C]

109. L-aminoadipate-semialdehyde dehydrogenase (NADPH), EC 1.2.1.31, 1.2.1.95, 2.7.8.7
   ATP + H+ + L-2-aminoadipate + NADPH → AMP + diphosphate + L-allysine + NADP(+)  (cytoplasm)
   Genes: LYS2 [YBR115C] and LYS5 [YGL154C]
   Evidence: PMID 3928261

110. shikimate kinase, EC 1.1.1.25, 2.5.1.19, 2.7.1.71, 4.2.1.10, 4.2.3.4
   ATP + shikimate → 3-phosphoshikimic acid + ADP + H+  (cytoplasm)
   Genes: ARO1 [YDR127W]
   Evidence: PMID 6355828

111. transaldolase, EC 2.2.1.2
   glyceraldehyde 3-phosphate + sedoheptulose 7-phosphate ⇌ D-erythrose 4-phosphate + D-fructose 6-phosphate  (cytoplasm)
   Genes: TAL1 [YLR354C]
   Evidence: PMID 8300619

112. transketolase 2, EC 2.2.1.1
   D-erythrose 4-phosphate + D-xylulose 5-phosphate ⇌ D-fructose 6-phosphate + glyceraldehyde 3-phosphate  (cytoplasm)
   Genes: TKL2 [YBR117C] or TKL1 [YPR074C]

113. glucose-6-phosphate isomerase, EC 5.3.1.9
   D-glucose 6-phosphate ⇌ D-fructose 6-phosphate  (cytoplasm)
   Genes: PGI1 [YBR196C]
   Evidence: PMID 8435847

114. mannose-6-phosphate isomerase, EC 5.3.1.8
   D-mannose 6-phosphate ⇌ D-fructose 6-phosphate  (cytoplasm)
   Genes: PMI40 [YER003C]

115. phosphofructokinase, EC 2.7.1.11
   ATP + D-fructose 6-phosphate → ADP + D-fructose 1,6-bisphosphate + H+  (cytoplasm)
   Genes: PFK2 [YMR205C] or (PFK1 [YGR240C] and PFK2 [YMR205C])
   Evidence: PMID 3007939

116. fructose-bisphosphatase, EC 3.1.3.11
   D-fructose 1,6-bisphosphate + H2O → D-fructose 6-phosphate + phosphate  (cytoplasm)
   Genes: FBP1 [YLR377C]

117. glyceraldehyde-3-phosphate dehydrogenase, EC 1.2.1.12
   glyceraldehyde 3-phosphate + NAD + phosphate ⇌ 1,3-bisphospho-D-glycerate + H+ + NADH  (cytoplasm)
   Genes: TDH3 [YGR192C] or TDH1 [YJL052W] or TDH2 [YJR009C]
   Evidence: PMID 3905788

118. diphosphoglyceromutase, EC 5.4.2.11
   1,3-bisphospho-D-glycerate ⇌ 2,3-bisphospho-D-glyceric acid + H+  (cytoplasm)
   Genes: GPM1 [YKL152C]
   Evidence: PMID 6313356

119. phosphoglycerate kinase, EC 2.7.2.3
   1,3-bisphospho-D-glycerate + ADP ⇌ 3-phosphonato-D-glycerate(3-) + ATP  (cytoplasm)
   Genes: PGK1 [YCR012W]
   Evidence: PMID 6347186

120. phosphoglycerate mutase, EC 5.4.2.11
   3-phosphonato-D-glycerate(3-) ⇌ 2-phospho-D-glyceric acid  (cytoplasm)
   Genes: GPM1 [YKL152C]
   Evidence: PMID 3033435

121. transketolase 1, EC 2.2.1.1
   D-xylulose 5-phosphate + ribose-5-phosphate ⇌ glyceraldehyde 3-phosphate + sedoheptulose 7-phosphate  (cytoplasm)
   Genes: TKL2 [YBR117C] or TKL1 [YPR074C]
   Evidence: PMID 8268320

122. triose-phosphate isomerase, EC 5.3.1.1
   dihydroxyacetone phosphate ⇌ glyceraldehyde 3-phosphate  (cytoplasm)
   Genes: TPI1 [YDR050C]
   Evidence: PMID 6759603

123. phosphofructokinase (s7p), EC 2.7.1.11
   ATP + sedoheptulose 7-phosphate → ADP + H+ + sedoheptulose 1,7-bisphosphate  (cytoplasm)
   Genes: PFK2 [YMR205C] or (PFK1 [YGR240C] and PFK2 [YMR205C])

124. sedoheptulose bisphosphatase, EC 3.1.3.37
   sedoheptulose 1,7-bisphosphate → phosphate + sedoheptulose 7-phosphate  (cytoplasm)
   Genes: SHB17 [YKR043C]
   Evidence: PMID 21663798, 22672422

125. ATP phosphoribosyltransferase, EC 2.4.2.17
   ATP + PRPP → 5-phosphoribosyl-ATP + diphosphate  (cytoplasm)
   Genes: HIS1 [YER055C]

126. phosphoribosyl-ATP pyrophosphatase, EC 1.1.1.23, 3.5.4.19, 3.6.1.31
   5-phosphoribosyl-ATP + H2O → 1-(5-phosphoribosyl)-5'-AMP + diphosphate + H+  (cytoplasm)
   Genes: HIS4 [YCL030C]

127. phosphoribosyl-AMP cyclohydrolase, EC 1.1.1.23, 3.5.4.19, 3.6.1.31
   1-(5-phosphoribosyl)-5'-AMP + H2O → 1-(5-phospho-D-ribosyl)-5-[(5-phospho-D-ribosylamino)methylideneamino]imidazole-4-carboxamide  (cytoplasm)
   Genes: HIS4 [YCL030C]
   Evidence: PMID 7049842

128. 1-(5-phosphoribosyl)-5-[(5-phosphoribosylamino)methylideneamino)imidazole-4-carboxamide isomerase, EC 5.3.1.16
   1-(5-phospho-D-ribosyl)-5-[(5-phospho-D-ribosylamino)methylideneamino]imidazole-4-carboxamide → 5-[(5-phospho-1-deoxy-D-ribulos-1-ylamino)methylideneamino]-1-(5-phospho-D-ribosyl)imidazole-4-carboxamide  (cytoplasm)
   Genes: HIS6 [YIL020C]

129. Imidazole-glycerol-3-phosphate synthase, EC 2.4.2.-, 4.1.3.-
   5-[(5-phospho-1-deoxy-D-ribulos-1-ylamino)methylideneamino]-1-(5-phospho-D-ribosyl)imidazole-4-carboxamide + L-glutamine → AICAR + D-erythro-1-(imidazol-4-yl)glycerol 3-phosphate + H+ + L-glutamate  (cytoplasm)
   Genes: HIS7 [YBR248C]

130. imidazoleglycerol-phosphate dehydratase, EC 4.2.1.19
   D-erythro-1-(imidazol-4-yl)glycerol 3-phosphate → 3-(imidazol-4-yl)-2-oxopropyl dihydrogen phosphate + H2O  (cytoplasm)
   Genes: HIS3 [YOR202W]

131. guanine phosphoribosyltransferase, EC 2.4.2.8
   guanine + PRPP → diphosphate + GMP  (cytoplasm)
   Genes: HPT1 [YDR399W]

132. hypoxanthine phosphoribosyltransferase (Hypoxanthine), EC 2.4.2.8
   hypoxanthine + PRPP → diphosphate + IMP  (cytoplasm)
   Genes: HPT1 [YDR399W]

133. phosphoribosylpyrophosphate amidotransferase, EC 2.4.2.14
   H2O + L-glutamine + PRPP → 5-phosphoribosylamine + diphosphate + L-glutamate  (cytoplasm)
   Genes: ADE4 [YMR300C]

134. ribulose 5-phosphate 3-epimerase, EC 5.1.3.1
   D-ribulose 5-phosphate ⇌ D-xylulose 5-phosphate  (cytoplasm)
   Genes: RPE1 [YJL121C]
   Evidence: PMID 9032985

135. isopentenyl-diphosphate D-isomerase, EC 5.3.3.2
   isopentenyl diphosphate ⇌ prenyl diphosphate(3-)  (cytoplasm)
   Genes: IDI1 [YPL117C]

136. mevalonate kinase (ctp), EC 2.7.1.36
   (R)-mevalonate + CTP → (R)-5-phosphomevalonic acid + CDP + H+  (cytoplasm)
   Genes: ERG12 [YMR208W]

137. nucleoside diphosphate kinase, EC 2.7.4.6
   ATP + CDP → ADP + CTP  (cytoplasm)
   Genes: YNK1 [YKL067W]

138. mevalonate kinase (gtp), EC 2.7.1.36
   (R)-mevalonate + GTP → (R)-5-phosphomevalonic acid + GDP + H+  (cytoplasm)
   Genes: ERG12 [YMR208W]

139. mevalonate kinase (UTP), EC 2.7.1.36
   (R)-mevalonate + UTP → (R)-5-phosphomevalonic acid + H+ + UDP  (cytoplasm)
   Genes: ERG12 [YMR208W]

140. acetyl-CoA carboxylase, reaction, EC 6.3.4.14
   acetyl-CoA + ATP + bicarbonate → ADP + H+ + malonyl-CoA + phosphate  (cytoplasm)
   Genes: BPL1 [YDL141W] and ACC1 [YNR016C]

141. malate synthase, EC 2.3.3.9
   acetyl-CoA + glyoxylate + H2O → (S)-malate + coenzyme A + H+  (cytoplasm)
   Genes: DAL7 [YIR031C] or MLS1 [YNL117W]

142. 2-deoxy-D-arabino-heptulosonate 7-phosphate synthetase, EC 2.5.1.54
   D-erythrose 4-phosphate + H2O + phosphoenolpyruvate → 7-phospho-2-dehydro-3-deoxy-D-arabino-heptonic acid + phosphate  (mitochondrion)
   Genes: ARO3 [YDR035W] or ARO4 [YBR249C]

143. 2-hexaprenyl-6-methoxyphenol monooxygenase, EC 1.14.13.-, 2.1.1.114, 2.1.1.201, 2.1.1.64, 2.7.-.-
   2-hexaprenyl-6-methoxyphenol + oxygen → 2-hexaprenyl-6-methoxy-1,4-benzoquinone + H2O  (mitochondrion)
   Genes: COQ4 [YDR204W] and COQ8 [YGL119W] and COQ6 [YGR255C] and COQ9 [YLR201C] and COQ5 [YML110C] and COQ3 [YOL096C] and CAT5 [YOR125C]
   Evidence: PMID 15792955

144. 2-hexaprenyl-6-methoxy-1,4-benzoquinone methyltransferase, EC 1.14.13.-, 2.1.1.114, 2.1.1.201, 2.1.1.64, 2.7.-.-
   2-hexaprenyl-6-methoxy-1,4-benzoquinone + S-adenosyl-L-methionine → 2-hexaprenyl-6-methoxy-3-methyl-1,4-benzoquinone + H+ + S-adenosyl-L-homocysteine  (mitochondrion)
   Genes: COQ4 [YDR204W] and COQ8 [YGL119W] and COQ6 [YGR255C] and COQ9 [YLR201C] and COQ5 [YML110C] and COQ3 [YOL096C] and CAT5 [YOR125C]
   Evidence: PMID 15792955

145. quinone oxidoreductase, EC 1.14.13.-, 2.1.1.114, 2.1.1.201, 2.1.1.64, 2.7.-.-
   2-hexaprenyl-6-methoxy-3-methyl-1,4-benzoquinone + H+ + NADH + oxygen → 2-hexaprenyl-5-hydroxy-6-methoxy-3-methyl-1,4-benzoquinone + H2O + NAD  (mitochondrion)
   Genes: COQ4 [YDR204W] and COQ8 [YGL119W] and COQ6 [YGR255C] and COQ9 [YLR201C] and COQ5 [YML110C] and COQ3 [YOL096C] and CAT5 [YOR125C]

146. hexaprenyldihydroxybenzoate methyltransferase, EC 1.14.13.-, 2.1.1.114, 2.1.1.201, 2.1.1.64, 2.7.-.-
   2-hexaprenyl-5-hydroxy-6-methoxy-3-methyl-1,4-benzoquinone + H+ + S-adenosyl-L-methionine → S-adenosyl-L-homocysteine + ubiquinol-6  (mitochondrion)
   Genes: COQ4 [YDR204W] and COQ8 [YGL119W] and COQ6 [YGR255C] and COQ9 [YLR201C] and COQ5 [YML110C] and COQ3 [YOL096C] and CAT5 [YOR125C]

147. 2-oxo-4-methyl-3-carboxypentanoate decarboxylation, EC 2.6.1.42
   (2S)-2-isopropyl-3-oxosuccinate + H+ → 4-methyl-2-oxopentanoate + carbon dioxide  (mitochondrion)
   Genes: BAT1 [YHR208W]

148. leucine transaminase, EC 2.6.1.42
   2-oxoglutarate + L-leucine ⇌ 4-methyl-2-oxopentanoate + L-glutamate  (mitochondrion)
   Genes: BAT1 [YHR208W]
   Evidence: PMID 8798704

149. acteylornithine transaminase, EC 2.6.1.11
   2-acetamido-5-oxopentanoate + L-glutamate → 2-oxoglutarate + N(2)-acetyl-L-ornithine  (mitochondrion)
   Genes: ARG8 [YOL140W]

150. isoleucine transaminase, EC 2.6.1.42
   2-oxoglutarate + L-isoleucine ⇌ (S)-3-methyl-2-oxopentanoate + L-glutamate  (mitochondrion)
   Genes: BAT1 [YHR208W]
   Evidence: PMID 8798704

151. aspartate transaminase, EC 2.6.1.1
   L-glutamate + oxaloacetate → 2-oxoglutarate + L-aspartate  (mitochondrion)
   Genes: AAT1 [YKL106W]
   Evidence: PMID 1482685

152. L-erythro-4-hydroxyglutamate:2-oxoglutarate aminotransferase, EC 2.6.1.1
   2-oxoglutarate + erythro-4-hydroxy-L-glutamic acid → 4-hydroxy-2-oxoglutarate + L-glutamate  (mitochondrion)
   Genes: AAT1 [YKL106W]

153. glutamyl-tRNA synthetase, EC 6.1.1.17
   ATP + L-glutamate + tRNA(Glu) → AMP + diphosphate + Glu-tRNA(Glu)  (mitochondrion)
   Genes: MSE1 [YOL033W]
   Evidence: PMID 7607232

154. N-acteylglutamate synthase, EC 2.3.1.1, 2.3.1.35
   acetyl-CoA + L-glutamate → coenzyme A + H+ + N-acetyl-L-glutamate  (mitochondrion)
   Genes: ARG2 [YJL071W] or ARG7 [YMR062C]

155. acetylglutamate kinase, EC 1.2.1.38, 2.7.2.8
   ATP + N-acetyl-L-glutamate → ADP + N-acetyl-L-gamma-glutamyl phosphate  (mitochondrion)
   Genes: ARG56 [YER069W]

156. N-acetyl-g-glutamyl-phosphate reductase, EC 1.2.1.38, 2.7.2.8
   H+ + N-acetyl-L-gamma-glutamyl phosphate + NADPH → 2-acetamido-5-oxopentanoate + NADP(+) + phosphate  (mitochondrion)
   Genes: ARG56 [YER069W]

157. aldehyde dehydrogenase (acetylaldehyde, NADP), EC 1.2.1.5
   acetaldehyde + H2O + NADP(+) → acetate + 2 H+ + NADPH  (mitochondrion)
   Genes: ALD5 [YER073W] or ALD4 [YOR374W]
   Evidence: PMID 15256563

158. acetyl-CoA synthetase, EC 6.2.1.1
   acetate + ATP + coenzyme A → acetyl-CoA + AMP + diphosphate  (mitochondrion)
   Genes: ACS1 [YAL054C]

159. 2-isopropylmalate synthase, EC 2.3.3.13
   3-methyl-2-oxobutanoate + acetyl-CoA + H2O → 2-isopropylmalate + coenzyme A + H+  (mitochondrion)
   Genes: LEU4 [YNL104C]
   Evidence: PMID 6090272

160. acetyl-CoA C-acetyltransferase, EC 2.3.1.9
   2 acetyl-CoA → acetoacetyl-CoA + coenzyme A  (mitochondrion)
   Genes: ERG10 [YPL028W]

161. hydroxymethylglutaryl CoA synthase, EC 2.3.3.10
   acetoacetyl-CoA + acetyl-CoA + H2O → 3-hydroxy-3-methylglutaryl-CoA + coenzyme A + H+  (mitochondrion)
   Genes: ERG13 [YML126C]

162. acetyl-Coa carboxylase, EC 6.3.4.14, 6.4.1.2
   acetyl-CoA + ATP + bicarbonate → ADP + H+ + malonyl-CoA + phosphate  (mitochondrion)
   Genes: HFA1 [YMR207C]
   Evidence: PMID 14761959

163. citrate synthase, EC 2.3.3.1
   acetyl-CoA + H2O + oxaloacetate → citrate + coenzyme A + H+  (mitochondrion)
   Genes: CIT1 [YNR001C] or CIT3 [YPR001W]
   Evidence: PMID 9140965

164. citrate to cis-aconitate(3-), EC 4.2.1.3
   citrate ⇌ cis-aconitate + H2O  (mitochondrion)
   Genes: ACO1 [YLR304C]
   Evidence: PMID 21623372

165. cis-aconitate(3-) to isocitrate, EC 4.2.1.3
   cis-aconitate + H2O ⇌ isocitrate  (mitochondrion)
   Genes: ACO1 [YLR304C]
   Evidence: PMID 21623372

166. isocitrate dehydrogenase (NAD+), EC 1.1.1.41
   isocitrate + NAD → 2-oxoglutarate + carbon dioxide + NADH  (mitochondrion)
   Genes: IDH1 [YNL037C] and IDH2 [YOR136W]
   Evidence: PMID 1644826

167. oxoglutarate dehydrogenase (lipoamide), EC 1.2.4.2, 1.8.1.4, 2.3.1.61
   2-oxoglutarate + H+ + lipoamide → carbon dioxide + S(8)-succinyldihydrolipoamide  (mitochondrion)
   Genes: KGD2 [YDR148C] and LPD1 [YFL018C] and KGD1 [YIL125W]
   Evidence: PMID 10224250

168. oxoglutarate dehydrogenase (dihydrolipoamide S-succinyltransferase), EC 1.2.4.2, 1.8.1.4, 2.3.1.61
   coenzyme A + S(8)-succinyldihydrolipoamide → dihydrolipoamide + succinyl-CoA  (mitochondrion)
   Genes: KGD2 [YDR148C] and LPD1 [YFL018C] and KGD1 [YIL125W]
   Evidence: PMID 2178788

169. glycine-cleavage complex (lipoamide), EC 1.2.4.2, 1.4.4.2, 1.8.1.4, 2.1.2.10, 2.3.1.61
   dihydrolipoamide + NAD → H+ + lipoamide + NADH  (mitochondrion)
   Genes: (GCV3 [YAL044C] and GCV1 [YDR019C] and LPD1 [YFL018C] and GCV2 [YMR189W]) or (KGD2 [YDR148C] and LPD1 [YFL018C] and KGD1 [YIL125W])

170. glycine-cleavage complex (lipoamide), EC 1.4.4.2, 1.8.1.4, 2.1.2.10
   H+ + L-glycine + lipoamide → carbon dioxide + S(8)-aminomethyldihydrolipoamide  (mitochondrion)
   Genes: GCV3 [YAL044C] and GCV1 [YDR019C] and LPD1 [YFL018C] and GCV2 [YMR189W]

171. glycine-cleavage system (lipoamide), EC 1.4.4.2, 1.8.1.4, 2.1.2.10
   S(8)-aminomethyldihydrolipoamide + THF → 5,10-methylenetetrahydrofolate + ammonium + dihydrolipoamide  (mitochondrion)
   Genes: GCV3 [YAL044C] and GCV1 [YDR019C] and LPD1 [YFL018C] and GCV2 [YMR189W]